One subsystem of 1441379.3 (emmamglass/PATHGENN), a genome-scale metabolic model of Mycoplasmoides pneumoniae M29: 7 reactions and 10 genes.
The model file names no subsystems; reactions are grouped by the subsystem or pathway that their identifiers have in BiGG, VMH, KEGG or MetaCyc, so a group may be only a fragment of its pathway.
The model names genes by KEGG entries, such as mpn:MPN652. These are probably homologs, not this organism's own genes.

1. D-Mannitol-1-Phosphate:Nad+ 5-Oxidoreductase, EC 1.1.1.140
   NAD + D-mannitol-1-phosphate <=> NADH + 6-O-phosphonato-beta-D-fructofuranose + H+  (cytosol)
   Genes: mpn:MPN652

2. Protein-N(pai)-phosphohistidine:sugar N(pai)-phosphotransferase, EC 2.7.1.69
   D-Mannitol + Protein N-pros-phosphohistidine <=> 1-O-phosphonato-D-mannitol + Protein histidine  (cytosol)
   Genes: mpn:MPN651 or mhy:mhp569 or mpn:MPN653 or dat:HRM2_08670

3. Protein-N(pai)-phosphohistidine:sugar N(pai)-phosphotransferase, EC 2.7.1.69
   D-Fructose + Protein N-pros-phosphohistidine <=> D-fructose-1-phosphate + Protein histidine  (cytosol)
   Genes: mpn:MPN078

4. Fructose-1-Phosphate Kinase, EC 2.7.1.56
   D-fructose-1-phosphate + ATP <=> D-fructose-1,6-bisphosphate + ADP + H+  (cytosol)
   Genes: mpn:MPN079

5. D-Fructose 1-phosphate D-glyceraldehyde-3-phosphate-lyase, EC 4.1.2.13
   D-fructose-1-phosphate <=> D-Glyceraldehyde + Glycerone-phosphate  (cytosol)
   Genes: mpn:MPN025

6. D-Allose-6-Phosphate Aldose-Ketose-Isomerase, EC 5.3.1.-
   D-Allose 6-phosphate <=> Allulose 6-phosphate  (cytosol)
   Genes: mpj:MPNE_0696

7. D-Mannose 6-phosphate 1,6-phosphomutase, EC 5.4.2.8
   D-Mannose1-phosphate <=> D-mannose-6-phosphate  (cytosol)
   Genes: mpn:MPN066

Genes: mpn:MPN652, mpn:MPN651, mhy:mhp569, mpn:MPN653, dat:HRM2_08670, mpj:MPNE_0696, mpn:MPN079, mpn:MPN025, mpn:MPN066, mpn:MPN078

Subsystem: Fructose and mannose metabolism